One subsystem of Path2Models BMID000000140304, a genome-scale metabolic model of Granulibacter bethesdensis (strain ATCC BAA-1260 / CGDNIH1): 18 reactions and 21 genes.
The model assigns no subsystems; reactions are grouped by the KEGG pathway of their KEGG reaction, so a group may be only a fragment of its pathway. Arrows are two-way because the pipeline did not curate directions.

reaction | equation | compartment | EC | gene rule | PMID
Acetyl-CoA:acetyl-CoA C-acetyltransferase | CoA + acetoacetyl-CoA(4-) <-> 2 acetyl-CoA(4-) | intracellular | 2.3.1.16, 2.3.1.9 | GbCGDNIH1_0447 | -
1-Deoxy-D-xylulose-5-phosphate pyruvate-lyase (carboxylating) | H(+) + pyruvate + D-glyceraldehyde 3-phosphate <-> CO(2) + 1-deoxy-D-xylulose 5-phosphate(2-) | intracellular | 2.2.1.7 | GbCGDNIH1_0221 or GbCGDNIH1_2404 or MetaCyc_GHON_225_MONOMER or MetaCyc_GHON_2461_MONOMER | -
1-Deoxy-D-xylulose-5-phosphate isomeroreductase | H(+) + NADPH + 1-deoxy-D-xylulose 5-phosphate(2-) <-> 2-C-methyl-D-erythritol 4-phosphate(2-) + NADP(+) | intracellular | 1.1.1.267 | GbCGDNIH1_0938 or MetaCyc_GHON_964_MONOMER | -
CTP: 2-C-Methyl-D-erythritol 4-phosphate cytidylyltransferase | H(+) + diphosphate(3-) + 4-CDP-2-C-methyl-D-erythritol(2-) <-> H(+) + 2-C-methyl-D-erythritol 4-phosphate(2-) + CTP(3-) | intracellular | 2.7.7.60 | GbCGDNIH1_1019 or MetaCyc_GHON_1047_MONOMER | -
dimethyallyl diphosphate:NADP+ oxidoreductase | Dimethylallyl diphosphate + H2O + NADP(+) <-> H(+) + NADPH + 1-hydroxy-2-methyl-2-(E)-butenyl 4-diphosphate | intracellular | 1.17.1.2 | GbCGDNIH1_1875 or MetaCyc_GHON_1922_MONOMER | -
(E)-4-hydroxy-3-methylbut-2-en-1-yl-diphosphate:oxidized ferredoxin oxidoreductase (hydrating) | H(+) + 2-C-methyl-D-erythritol 2,4-cyclic diphosphate(2-) + 2 reduced ferredoxin <-> 2 oxidized ferredoxin + H2O + 1-hydroxy-2-methyl-2-(E)-butenyl 4-diphosphate | intracellular | 1.17.7.1 | GbCGDNIH1_0604 or MetaCyc_GHON_617_MONOMER | -
R08210 | Dimethylallyl diphosphate + H2O + NAD(+) <-> H(+) + NADH(2-) + 1-hydroxy-2-methyl-2-(E)-butenyl 4-diphosphate | intracellular | 1.17.1.2 | GbCGDNIH1_1875 | -
isopentenyl-diphosphate:NAD(P)+ oxidoreductase | H2O + NADP(+) + Isopentenyl diphosphate <-> H(+) + NADPH + 1-hydroxy-2-methyl-2-(E)-butenyl 4-diphosphate | intracellular | 1.17.1.2 | GbCGDNIH1_1875 or MetaCyc_GHON_1922_MONOMER | -
isopentenyl-diphosphate:NAD+ oxidoreductase | H2O + NAD(+) + Isopentenyl diphosphate <-> H(+) + NADH(2-) + 1-hydroxy-2-methyl-2-(E)-butenyl 4-diphosphate | intracellular | 1.17.1.2 | GbCGDNIH1_1875 | -
2-trans,6-trans-farnesol:NADP+ 1-oxidoreductase | H(+) + (2E,6E)-farnesal + NADPH <-> (2E,6E)-farnesol + NADP(+) | intracellular | 1.1.1.216 | - | -
ATP:4-(Cytidine 5'-diphospho)-2-C-methyl-D-erythritol 2-phosphotransferase | H(+) + 4-CDP-2-C-methyl-D-erythritol 2-phosphate + ADP <-> 4-CDP-2-C-methyl-D-erythritol(2-) + ATP | intracellular | 2.7.1.148 | GbCGDNIH1_1848 or MetaCyc_GHON_1895_MONOMER | -
2-Phospho-4-(cytidine 5'-diphospho)-2-C-methyl-D-erythritol CMP-lyase (cyclizing) | 4-CDP-2-C-methyl-D-erythritol 2-phosphate <-> 2-C-methyl-D-erythritol 2,4-cyclic diphosphate(2-) + CMP | intracellular | 4.6.1.12 | GbCGDNIH1_1019 or MetaCyc_GHON_1047_MONOMER | -
Isopentenyl-diphosphate delta3-delta2-isomerase | Dimethylallyl diphosphate <-> Isopentenyl diphosphate | intracellular | 5.3.3.2 | - | -
GPPSYN-RXN | Dimethylallyl diphosphate + Isopentenyl diphosphate <-> Geranyl diphosphate + diphosphate(3-) | intracellular | 2.5.1.1, 2.5.1.10, 2.5.1.29 | GbCGDNIH1_0220 | -
Geranyl-diphosphate:isopentenyl-diphosphate geranyltrans-transferase | Geranyl diphosphate + Isopentenyl diphosphate <-> diphosphate(3-) + Farnesyl diphosphate | intracellular | 2.5.1.1, 2.5.1.10, 2.5.1.29 | GbCGDNIH1_0220 or MetaCyc_GHON_224_MONOMER | -
(2E,6E)-farnesyl-diphosphate:isopentenyl-diphosphate cistransferase (adding 8 isopentenyl units) | Farnesyl diphosphate + 8 Isopentenyl diphosphate <-> 8 diphosphate(3-) + Undecaprenyl diphosphate | intracellular | 2.5.1.31 | GbCGDNIH1_0936 or MetaCyc_GHON_962_MONOMER | -
(2E,6E)-farnesyl-diphosphate:isopentenyl-diphosphate farnesyltranstransferase (adding 5 isopentenyl units) | Farnesyl diphosphate + 5 Isopentenyl diphosphate <-> 5 diphosphate(3-) + all-trans-Octaprenyl diphosphate | intracellular | 2.5.1.90 | GbCGDNIH1_0891 | -
(2E,6E)-farnesyl-diphosphate:isopentenyl-diphosphate farnesyltranstransferase (adding 7 isopentenyl units) | H(+) + Farnesyl diphosphate + 7 Isopentenyl diphosphate <-> 7 diphosphate(3-) + all-trans-decaprenyl diphosphate | intracellular | 2.5.1.91 | MetaCyc_GHON_913_MONOMER | -

Subsystem: Terpenoid backbone biosynthesis